One subsystem of Lactobacillus ruminis strain UBA626 (Tjmoutinho/Lactobacillus), a genome-scale metabolic model of Ligilactobacillus ruminis: 3 reactions and 3 genes.
The model file names no subsystems; reactions are grouped by the subsystem or pathway that their identifiers have in BiGG, VMH, KEGG or MetaCyc, so a group may be only a fragment of its pathway.

- L-Glutamate ⇌ D-Glutamate in the cytosol. glutamate racemase (EC 5.1.1.3), encoded by 1623_._17_._peg_._486 or 1623_._17_._peg_._1522.
- ATP + D-Glutamate + UDP-N-acetylmuramoyl-L-alanine → ADP + Phosphate + H+ + UDP-N-acetylmuramoyl-L-alanyl-D-glutamate in the cytosol. UDP-N-acetylmuramoyl-L-alanine:D-glutamate ligase(ADP-forming) (EC 6.3.2.9), encoded by 1623_._17_._peg_._1534.
- ATP + L-Alanine + UDP-MurNAc → ADP + Phosphate + H+ + UDP-N-acetylmuramoyl-L-alanine in the cytosol. UDP-N-acetylmuramate:L-alanine ligase (ADP-forming) (EC 6.3.2.8), no gene assigned.

Genes: 1623_._17_._peg_._1534, 1623_._17_._peg_._486, 1623_._17_._peg_._1522

Subsystem: D-Glutamine and D-glutamate metabolism